Pentose and glucuronate interconversions in an organism or community that the file does not name
Subsystem of bin1.fa_assembly.RAST.mdl (vicru93/Community-scale-metabolic-modelling-in-AD), a genome-scale metabolic model of an organism or community that the file does not name. It holds 12 reactions and 23 genes.
The model file names no subsystems; reactions are grouped by the subsystem or pathway that their identifiers have in BiGG, VMH, KEGG or MetaCyc, so a group may be only a fragment of its pathway.

- ATP + D-Ribulose -> ADP + H+ + D-Ribulose5-phosphate in the cytosol. ATP:D-ribulose 5-phosphotransferase (EC 2.7.1.47, 2.7.1.16), encoded by bin1.fa_assembly.RAST.CDS.2098_mRNA and bin1.fa_assembly.RAST.CDS.2098. Rhea 17604; KEGG R01526; MetaNetX MNXR103432.
- Xylose <-> D-Lyxulose in the cytosol. D-xylose aldose-ketose-isomerase (EC 5.3.1.5), encoded by bin1.fa_assembly.RAST.CDS.840. Rhea 22819; KEGG R01432; MetaNetX MNXR105253, MNXR132633.
- ATP + D-Lyxulose -> ADP + H+ + D-Xylulose5-phosphate in the cytosol. ATP:D-xylulose 5-phosphotransferase (EC 2.7.1.17), encoded by bin1.fa_assembly.RAST.CDS.2028 and bin1.fa_assembly.RAST.CDS.841_mRNA and bin1.fa_assembly.RAST.CDS.841 and bin1.fa_assembly.RAST.CDS.823 and bin1.fa_assembly.RAST.CDS.55 and bin1.fa_assembly.RAST.CDS.60_mRNA and bin1.fa_assembly.RAST.CDS.823_mRNA and bin1.fa_assembly.RAST.CDS.2028_mRNA and bin1.fa_assembly.RAST.CDS.60 and bin1.fa_assembly.RAST.CDS.55_mRNA. Rhea 10967, 10965; KEGG R01639; MetaNetX MNXR105255.
- L-ribulose-5-phosphate <-> D-Xylulose5-phosphate in the cytosol. L-ribulose-5-phosphate 4-epimerase (EC 5.1.3.4), encoded by bin1.fa_assembly.RAST.CDS.2100 and bin1.fa_assembly.RAST.CDS.2100_mRNA. Rhea 22371; KEGG R05850; MetaNetX MNXR103434.
- D-Galacturonate <-> D-Tagaturonate in the cytosol. D-Galacturonate aldose-ketose-isomerase (EC 5.3.1.12), encoded by bin1.fa_assembly.RAST.CDS.1966_mRNA and bin1.fa_assembly.RAST.CDS.1966. Rhea 27705; KEGG R01983; MetaNetX MNXR100469, MNXR115902.
- galacturonate <-> D-Tagaturonate in the cytosol. D-Galacturonate aldose-ketose-isomerase (EC 5.3.1.12), encoded by bin1.fa_assembly.RAST.CDS.1966_mRNA and bin1.fa_assembly.RAST.CDS.1966. KEGG R01983.
- NADP + L-Lyxitol <-> NADPH + H+ + L-Arabinose in the cytosol. L-Arabitol:NADP+ 1-oxidoreductase (EC 1.1.1.21), encoded by bin1.fa_assembly.RAST.CDS.72 and bin1.fa_assembly.RAST.CDS.72_mRNA. Rhea 25232, 25228; KEGG R01759; MetaNetX MNXR140856, MNXR107158.
- L-Arabinose <-> L-Ribulose in the cytosol. L-Arabinose aldose-ketose-isomerase (EC 5.3.1.4), encoded by bin1.fa_assembly.RAST.CDS.2099 and bin1.fa_assembly.RAST.CDS.2099_mRNA. Rhea 14824; KEGG R01761; MetaNetX MNXR140013, MNXR107160.
- ATP + L-Ribulose -> ADP + H+ + L-ribulose-5-phosphate in the cytosol. ATP:L-ribulose 5-phosphotransferase (EC 2.7.1.16), encoded by bin1.fa_assembly.RAST.CDS.2098_mRNA and bin1.fa_assembly.RAST.CDS.2098. Rhea 22075, 22073; KEGG R02439; MetaNetX MNXR103433.
- Glucuronate <-> D-Fructuronate in the cytosol. D-glucuronate aldose-ketose-isomerase (EC 5.3.1.12), encoded by bin1.fa_assembly.RAST.CDS.1966_mRNA and bin1.fa_assembly.RAST.CDS.1966. KEGG R01482; MetaNetX MNXR100468, MNXR115923.
- UTP + Glucose-1-phosphate -> PPi + UDP-glucose in the cytosol. UTP:alpha-D-glucose-1-phosphate uridylyltransferase (EC 2.7.7.9), no gene assigned. Rhea 19892; KEGG R00289; MetaNetX MNXR140068, MNXR100022.
- H2O + 2 NAD + UDP-glucose <-> 2 NADH + 3 H+ + UDPglucuronate in the cytosol. UDP-glucose:NAD+ 6-oxidoreductase (EC 1.1.1.22), encoded by bin1.fa_assembly.RAST.CDS.1144_mRNA and bin1.fa_assembly.RAST.CDS.1144. Rhea 23599, 23597; KEGG R00286; MetaNetX MNXR105063.

Genes: bin1.fa_assembly.RAST.CDS.1144_mRNA, bin1.fa_assembly.RAST.CDS.1144, bin1.fa_assembly.RAST.CDS.2028, bin1.fa_assembly.RAST.CDS.841_mRNA, bin1.fa_assembly.RAST.CDS.841, bin1.fa_assembly.RAST.CDS.823, bin1.fa_assembly.RAST.CDS.55, bin1.fa_assembly.RAST.CDS.60_mRNA, bin1.fa_assembly.RAST.CDS.823_mRNA, bin1.fa_assembly.RAST.CDS.2028_mRNA, bin1.fa_assembly.RAST.CDS.60, bin1.fa_assembly.RAST.CDS.55_mRNA, bin1.fa_assembly.RAST.CDS.2100, bin1.fa_assembly.RAST.CDS.2100_mRNA, bin1.fa_assembly.RAST.CDS.2098_mRNA, bin1.fa_assembly.RAST.CDS.2098, bin1.fa_assembly.RAST.CDS.2099, bin1.fa_assembly.RAST.CDS.2099_mRNA, bin1.fa_assembly.RAST.CDS.840, bin1.fa_assembly.RAST.CDS.1966_mRNA, bin1.fa_assembly.RAST.CDS.1966, bin1.fa_assembly.RAST.CDS.72, bin1.fa_assembly.RAST.CDS.72_mRNA